Beta oxidation of unsaturated fatty acids (n-7) (peroxisomal) in Homo sapiens
Subsystem of model_modified (SysBioChalmers/EnzymeConstrained_humanModels), a genome-scale metabolic model of Homo sapiens. It holds 8 reactions and 9 genes.

- (13Z)-eicosenoyl-CoA + O2 -> H2O2 + trans,cis-2,13-eicosadienoyl-CoA in the peroxisome. HMR_3356 (EC 1.3.3.6), encoded by ACOX3 or ACOX1.
- H2O + trans,cis-2,13-eicosadienoyl-CoA -> 3(S)-hydroxy-13-cis-eicosenoyl-CoA in the peroxisome. HMR_3357 (EC 4.2.1.17), encoded by HADHA and EHHADH and ECI1 and ECI2.
- 3(S)-hydroxy-13-cis-eicosenoyl-CoA + NAD+ -> 3-oxo-13-cis-eicosenoyl-CoA + H+ + NADH in the peroxisome. HMR_3358 (EC 1.1.1.35, 1.1.1.211), encoded by ACAA1 and EHHADH and HSD17B4.
- 3-oxo-13-cis-eicosenoyl-CoA + CoA -> acetyl-CoA + cis-vaccenoyl-CoA in the peroxisome. HMR_3359 (EC 2.3.1.16), encoded by ACAA1 and MYO5B.
- cis-vaccenoyl-CoA + O2 -> H2O2 + trans,cis-octadeca-2,11-dienoyl-CoA in the peroxisome. HMR_3360 (EC 1.3.3.6), encoded by ACOX3 or ACOX1.
- H2O + trans,cis-octadeca-2,11-dienoyl-CoA -> (S)-3-hydroxy-11-cis-octadecenoyl-CoA in the peroxisome. HMR_3361 (EC 4.2.1.17), encoded by HADHA and EHHADH and ECI1 and ECI2.
- (S)-3-hydroxy-11-cis-octadecenoyl-CoA + NAD+ -> 3-oxo-11-cis-octadecenoyl-CoA + H+ + NADH in the peroxisome. HMR_3362 (EC 1.1.1.35, 1.1.1.211), encoded by ACAA1 and EHHADH and HSD17B4.
- 3-oxo-11-cis-octadecenoyl-CoA + CoA -> acetyl-CoA + palmitoleoyl-CoA in the peroxisome. HMR_3363 (EC 2.3.1.16), encoded by ACAA1 and MYO5B.